Gut microbiome atlas model msp_1244: Butanoate metabolism
Organism: Collinsella aerofaciens (metagenomic species pangenome msp_1244)
8 reactions.
The model file names no subsystems; reactions are grouped by the subsystem or pathway that their identifiers have in BiGG, VMH, KEGG or MetaCyc, so a group may be only a fragment of its pathway.

1. butyraldehyde:NAD+ oxidoreductase (CoA-acetylating) (rxn00869), EC 1.2.1.10, 1.2.1.57
   NAD + CoA + Butanal → NADH + H+ + Butyryl-CoA  (cytosol)

2. ATP:butyrate 1-phosphotransferase (rxn01236), EC 2.7.2.7
   ADP + Butanoylphosphate → ATP + H+ + Butyrate  (cytosol)

3. Acetoin:NAD+ oxidoreductase (rxn01685), EC 1.1.1.5, 1.1.1.4
   NADH + H+ + DTYL → NAD + ACTN  (cytosol)

4. (S,S)-Butane-2,3-diol:NAD+ oxidoreductase (rxn01686), EC 1.1.1.76
   NADH + H+ + ACTN → NAD + (S,S)-2,3-Butanediol  (cytosol)

5. rxn02768, EC 4.2.1.-
   H2O + Glutaconyl-1-CoA ⇌ 2-Hydroxyglutaryl-CoA  (cytosol)

6. (E)-Glutaconate CoA-transferase (rxn02810), EC 2.8.3.12
   Acetyl-CoA + 2-Hydroxyglutarate ⇌ Acetate + 2-Hydroxyglutaryl-CoA  (cytosol)

7. acetyl-CoA: 4-hydroxybutanoate CoA transferase (rxn03641), EC 2.8.3.-
   Acetyl-CoA + 4-Hydroxybutanoate ⇌ Acetate + 4-Hydroxybutyryl-CoA  (cytosol)

8. 3-Butyn-1-al:NAD+ oxidoreductase (rxn03468), EC 1.2.1.3
   H2O + NAD + 3-Butyn-1-al → NADH + 2 H+ + 3-Butynoate  (cytosol)